Fatty Acid Degradation in Bacillus infantis NRRL B 14911
Subsystem of EMBL GEMs Bacillus infantis NRRL B 14911, a genome-scale metabolic model of Bacillus infantis NRRL B 14911. It holds 3 reactions and 8 genes.
The model file names no subsystems; reactions are grouped by the subsystem or pathway that their identifiers have in BiGG, VMH, KEGG or MetaCyc, so a group may be only a fragment of its pathway.

reaction | equation | compartment | EC | gene rule | PMID
ACOAD1: Acyl-CoA dehydrogenase (butanoyl-CoA) | Crotonoyl-CoA + H+ + NADH => Butanoyl-CoA + NAD+ | cytosol | 1.3.99.2 | ACZZZ1_RS18105 [WP_009791412_1] or ACZZZ1_RS21130 [WP_009791496_1] or ACZZZ1_RS23675 [WP_009792585_1] or WP_009792586.1 or WP_009793728.1 | -
ACOAD2: Acyl-CoA dehydrogenase (hexanoyl-CoA) | H+ + Trans-Hex-2-enoyl-CoA + NADH => Hexanoyl-CoA (n-C6:0CoA) + NAD+ | cytosol | 1.3.1.44 | ACZZZ1_RS23675 [WP_009792585_1] or WP_009792586.1 | -
FACOAL140: Fatty acid  CoA ligase  tetradecanoate | ATP + CoA + Tetradecanoate (n-C14:0) => AMP + Diphosphate + Tetradecanoyl-CoA (n-C14:0CoA) | cytosol | - | WP_009796015.1 or ACZZZ1_RS12460 [WP_035402570_1] or ACZZZ1_RS07105 [WP_041825242_1] | -